ModelinRefCondition_mgdg181_c (bgoli/cbmpy-dev): Starch and sucrose metabolism
Organism: an organism or community that the file does not name
3 reactions.
The model file names no subsystems; reactions are grouped by the subsystem or pathway that their identifiers have in BiGG, VMH, KEGG or MetaCyc, so a group may be only a fragment of its pathway.

reaction | equation | compartment | EC | gene rule | PMID
GGPS: glucosylglycerol-phosphate synthase | Glycerol 3-phosphate + ADPglucose → ADP + H+ + 2-(beta-D-Glucosyl)-sn-glycerol 3-phosphate | cytosol | 2.4.1.213 | - | -
GGPP: glucosylglycerol 3-phosphatase | H2O + 2-(beta-D-Glucosyl)-sn-glycerol 3-phosphate → Phosphate + 2-(beta-D-Glucosyl)-sn-glycerol | cytosol | 3.1.3.69 | - | -
MALT: alpha-glucosidase | H2O + Maltose → 2 D-Glucose | cytosol | 3.2.1.20 | - | -